A KEGG organism pathway
Organism: Alteromonas mediterranea UM7 (Prokaryotes > Bacteria > other Gammaproteobacteria > Alteromonas)
Derived from the reference map by orthology, which does not show that the pathway is active here.

## Reaction sequence 1
(1) L-Leucine <=> 4-Methyl-2-oxopentanoate. L-Leucine + 2-Oxoglutarate <=> 4-Methyl-2-oxopentanoate + L-Glutamate (R01090, EC 2.6.1.42). Catalysed by branched-chain amino acid aminotransferase: I635_01980.
(2) 4-Methyl-2-oxopentanoate + Enzyme N6-(lipoyl)lysine => [Dihydrolipoyllysine-residue (2-methylpropanoyl)transferase] S-(3-methylbutanoyl)dihydrolipoyllysine. 4-Methyl-2-oxopentanoate + Thiamin diphosphate <=> 3-Methyl-1-hydroxybutyl-ThPP + CO2 (R07601, EC 1.2.4.4). Catalysed by 2-oxoisovalerate dehydrogenase E1 component subunit alpha: I635_10635; 2-oxoisovalerate dehydrogenase E1 component subunit beta: I635_10640. Then: 3-Methyl-1-hydroxybutyl-ThPP + Enzyme N6-(lipoyl)lysine <=> [Dihydrolipoyllysine-residue (2-methylpropanoyl)transferase] S-(3-methylbutanoyl)dihydrolipoyllysine + Thiamin diphosphate (R07602, EC 1.2.4.4). Catalysed by 2-oxoisovalerate dehydrogenase E1 component subunit alpha: I635_10635; 2-oxoisovalerate dehydrogenase E1 component subunit beta: I635_10640.
(3) [Dihydrolipoyllysine-residue (2-methylpropanoyl)transferase] S-(3-methylbutanoyl)dihydrolipoyllysine => 3-Methylbutanoyl-CoA + Enzyme N6-(dihydrolipoyl)lysine. 3-Methylbutanoyl-CoA + Enzyme N6-(dihydrolipoyl)lysine <=> CoA + [Dihydrolipoyllysine-residue (2-methylpropanoyl)transferase] S-(3-methylbutanoyl)dihydrolipoyllysine (R04097, EC 2.3.1.168). Catalysed by 2-oxoisovalerate dehydrogenase E2 component (dihydrolipoyl transacylase): I635_10645.
(4) Enzyme N6-(dihydrolipoyl)lysine => Enzyme N6-(lipoyl)lysine. Enzyme N6-(dihydrolipoyl)lysine + NAD+ <=> Enzyme N6-(lipoyl)lysine + NADH + H+ (R07618, EC 1.8.1.4). Catalysed by dihydrolipoyl dehydrogenase: I635_05965, I635_14950.
(5) From the product of step 3: 3-Methylbutanoyl-CoA => 3-Methylcrotonyl-CoA. 3-Methylbutanoyl-CoA + FAD <=> 3-Methylcrotonyl-CoA + FADH2 (R04095, EC 1.3.8.4, 1.3.8.7). Catalysed by acyl-CoA dehydrogenase: I635_11740, I635_00595; isovaleryl-CoA dehydrogenase: I635_08470.
(6) 3-Methylcrotonyl-CoA => 3-Methylglutaconyl-CoA. ATP + 3-Methylcrotonyl-CoA + HCO3- <=> ADP + Orthophosphate + 3-Methylglutaconyl-CoA (R04138, EC 6.4.1.4). Catalysed by 3-methylcrotonyl-CoA carboxylase alpha subunit: I635_08455; 3-methylcrotonyl-CoA carboxylase beta subunit: I635_08465.
(7) 3-Methylglutaconyl-CoA <=> (S)-3-Hydroxy-3-methylglutaryl-CoA. (S)-3-Hydroxy-3-methylglutaryl-CoA <=> 3-Methylglutaconyl-CoA + H2O (R02085, EC 4.2.1.18). Catalysed by methylglutaconyl-CoA hydratase: I635_08460.
(8) (S)-3-Hydroxy-3-methylglutaryl-CoA => Acetoacetate. (S)-3-Hydroxy-3-methylglutaryl-CoA <=> Acetyl-CoA + Acetoacetate (R01360, EC 4.1.3.4). Catalysed by hydroxymethylglutaryl-CoA lyase: I635_08450.

## Further reactions
  L-Leucine <=> 4-Methyl-2-oxopentanoate. L-Leucine + H2O + NAD+ <=> 4-Methyl-2-oxopentanoate + Ammonia + NADH + H+ (R01088, EC 1.4.1.9). Catalysed by leucine dehydrogenase: I635_05550.
  3-Methyl-2-oxobutanoic acid + Thiamin diphosphate => 2-Methyl-1-hydroxypropyl-ThPP. 3-Methyl-2-oxobutanoic acid + Thiamin diphosphate <=> 2-Methyl-1-hydroxypropyl-ThPP + CO2 (R07599, EC 1.2.4.4). Catalysed by 2-oxoisovalerate dehydrogenase E1 component subunit alpha: I635_10635; 2-oxoisovalerate dehydrogenase E1 component subunit beta: I635_10640.
  2-Methyl-1-hydroxypropyl-ThPP + Enzyme N6-(lipoyl)lysine <=> [Dihydrolipoyllysine-residue (2-methylpropanoyl)transferase] S-(2-methylpropanoyl)dihydrolipoyllysine + Thiamin diphosphate (R07600, EC 1.2.4.4). Catalysed by 2-oxoisovalerate dehydrogenase E1 component subunit alpha: I635_10635; 2-oxoisovalerate dehydrogenase E1 component subunit beta: I635_10640.
  (S)-3-Methyl-2-oxopentanoic acid + Thiamin diphosphate => 2-Methyl-1-hydroxybutyl-ThPP. (S)-3-Methyl-2-oxopentanoic acid + Thiamin diphosphate <=> 2-Methyl-1-hydroxybutyl-ThPP + CO2 (R07603, EC 1.2.4.4). Catalysed by 2-oxoisovalerate dehydrogenase E1 component subunit alpha: I635_10635; 2-oxoisovalerate dehydrogenase E1 component subunit beta: I635_10640.
  Enzyme N6-(lipoyl)lysine + 2-Methyl-1-hydroxybutyl-ThPP => [Dihydrolipoyllysine-residue (2-methylpropanoyl)transferase] S-(2-methylbutanoyl)dihydrolipoyllysine + Thiamin diphosphate. 2-Methyl-1-hydroxybutyl-ThPP + Enzyme N6-(lipoyl)lysine <=> [Dihydrolipoyllysine-residue (2-methylpropanoyl)transferase] S-(2-methylbutanoyl)dihydrolipoyllysine + Thiamin diphosphate (R07604, EC 1.2.4.4). Catalysed by 2-oxoisovalerate dehydrogenase E1 component subunit alpha: I635_10635; 2-oxoisovalerate dehydrogenase E1 component subunit beta: I635_10640.
  [Dihydrolipoyllysine-residue (2-methylpropanoyl)transferase] S-(2-methylbutanoyl)dihydrolipoyllysine => (S)-2-Methylbutanoyl-CoA + Enzyme N6-(dihydrolipoyl)lysine. (S)-2-Methylbutanoyl-CoA + Enzyme N6-(dihydrolipoyl)lysine <=> CoA + [Dihydrolipoyllysine-residue (2-methylpropanoyl)transferase] S-(2-methylbutanoyl)dihydrolipoyllysine (R03174, EC 2.3.1.168). Catalysed by 2-oxoisovalerate dehydrogenase E2 component (dihydrolipoyl transacylase): I635_10645.
  (S)-2-Methylbutanoyl-CoA => 2-Methylbut-2-enoyl-CoA. (S)-2-Methylbutanoyl-CoA + Acceptor <=> 2-Methylbut-2-enoyl-CoA + Reduced acceptor (R03172, EC 1.3.8.7). Catalysed by acyl-CoA dehydrogenase: I635_11740, I635_00595.
  2-Methylbut-2-enoyl-CoA => (2S,3S)-3-Hydroxy-2-methylbutanoyl-CoA. (2S,3S)-3-Hydroxy-2-methylbutanoyl-CoA <=> 2-Methylbut-2-enoyl-CoA + H2O (R04204, EC 4.2.1.17). Catalysed by 3-hydroxyacyl-CoA dehydrogenase / enoyl-CoA hydratase / 3-hydroxybutyryl-CoA epimerase: fadJ (I635_06650); 3-hydroxyacyl-CoA dehydrogenase / enoyl-CoA hydratase / 3-hydroxybutyryl-CoA epimerase / enoyl-CoA isomerase: fadB (I635_02905).
  (2S,3S)-3-Hydroxy-2-methylbutanoyl-CoA <=> 2-Methylacetoacetyl-CoA. (2S,3S)-3-Hydroxy-2-methylbutanoyl-CoA + NAD+ <=> 2-Methylacetoacetyl-CoA + NADH + H+ (R04203, EC 1.1.1.178, 1.1.1.35). Catalysed by 3-hydroxyacyl-CoA dehydrogenase / enoyl-CoA hydratase / 3-hydroxybutyryl-CoA epimerase: fadJ; 3-hydroxyacyl-CoA dehydrogenase / enoyl-CoA hydratase / 3-hydroxybutyryl-CoA epimerase / enoyl-CoA isomerase: fadB; 3-hydroxyacyl-CoA dehydrogenase / 3-hydroxy-2-methylbutyryl-CoA dehydrogenase: I635_20265.
  2-Methylacetoacetyl-CoA => Propanoyl-CoA + Acetyl-CoA. Propanoyl-CoA + Acetyl-CoA <=> CoA + 2-Methylacetoacetyl-CoA (R00927, EC 2.3.1.16). Catalysed by acetyl-CoA acyltransferase: fadI (I635_06645), fadA (I635_02900), I635_09170.
  Acetyl-CoA <=> Acetoacetyl-CoA. 2 Acetyl-CoA <=> CoA + Acetoacetyl-CoA (R00238, EC 2.3.1.16, 2.3.1.9). Catalysed by acetyl-CoA C-acetyltransferase: I635_09170, I635_08480; acetyl-CoA acyltransferase: fadI, fadA, I635_09170.
  [Dihydrolipoyllysine-residue (2-methylpropanoyl)transferase] S-(2-methylpropanoyl)dihydrolipoyllysine => 2-Methylpropanoyl-CoA + Enzyme N6-(dihydrolipoyl)lysine. 2-Methylpropanoyl-CoA + Enzyme N6-(dihydrolipoyl)lysine <=> CoA + [Dihydrolipoyllysine-residue (2-methylpropanoyl)transferase] S-(2-methylpropanoyl)dihydrolipoyllysine (R02662, EC 2.3.1.168). Catalysed by 2-oxoisovalerate dehydrogenase E2 component (dihydrolipoyl transacylase): I635_10645.
  2-Methylpropanoyl-CoA => 2-Methylprop-2-enoyl-CoA. 2-Methylpropanoyl-CoA + Acceptor <=> 2-Methylprop-2-enoyl-CoA + Reduced acceptor (R02661, EC 1.3.8.7). Catalysed by acyl-CoA dehydrogenase: I635_11740, I635_00595.
  2-Methylprop-2-enoyl-CoA => (S)-3-Hydroxyisobutyryl-CoA. 2-Methylprop-2-enoyl-CoA + H2O <=> (S)-3-Hydroxyisobutyryl-CoA (R04224, EC 4.2.1.17). Catalysed by 3-hydroxyacyl-CoA dehydrogenase / enoyl-CoA hydratase / 3-hydroxybutyryl-CoA epimerase: fadJ; 3-hydroxyacyl-CoA dehydrogenase / enoyl-CoA hydratase / 3-hydroxybutyryl-CoA epimerase / enoyl-CoA isomerase: fadB.
  (S)-3-Hydroxyisobutyrate <=> (S)-Methylmalonate semialdehyde. (S)-3-Hydroxyisobutyrate + NAD+ <=> (S)-Methylmalonate semialdehyde + NADH + H+ (R05066, EC 1.1.1.31). Catalysed by 3-hydroxyisobutyrate dehydrogenase: I635_16490.
  (S)-Methylmalonate semialdehyde => Methylmalonate. (S)-Methylmalonate semialdehyde + NAD+ + H2O <=> Methylmalonate + NADH + H+ (R03869, EC 1.2.1.3). Catalysed by aldehyde dehydrogenase (NAD+): I635_02675.
  3-Methylcrotonyl-CoA <=> 3-Hydroxyisovaleryl-CoA. 3-Hydroxyisovaleryl-CoA <=> 3-Methylcrotonyl-CoA + H2O (R04137, EC 4.2.1.17). Catalysed by 3-hydroxyacyl-CoA dehydrogenase / enoyl-CoA hydratase / 3-hydroxybutyryl-CoA epimerase: fadJ; 3-hydroxyacyl-CoA dehydrogenase / enoyl-CoA hydratase / 3-hydroxybutyryl-CoA epimerase / enoyl-CoA isomerase: fadB.
  Acetoacetate <=> Acetoacetyl-CoA. Succinyl-CoA + Acetoacetate <=> Succinate + Acetoacetyl-CoA (R00410, EC 2.8.3.5). Catalysed by 3-oxoacid CoA-transferase subunit A: I635_10575; 3-oxoacid CoA-transferase subunit B: I635_10570.
  L-Valine <=> 3-Methyl-2-oxobutanoic acid. L-Valine + 2-Oxoglutarate <=> 3-Methyl-2-oxobutanoic acid + L-Glutamate (R01214, EC 2.6.1.42). Catalysed by branched-chain amino acid aminotransferase: I635_01980.
  L-Valine <=> 3-Methyl-2-oxobutanoic acid. L-Valine + H2O + NAD+ <=> 3-Methyl-2-oxobutanoic acid + Ammonia + NADH + H+ (R01434, EC 1.4.1.9). Catalysed by leucine dehydrogenase: I635_05550.
  2-Methyl-3-oxopropanoate => Propanoyl-CoA. 2-Methyl-3-oxopropanoate + CoA + NAD+ <=> Propanoyl-CoA + CO2 + NADH + H+ (R00922, EC 1.2.1.27). Catalysed by malonate-semialdehyde dehydrogenase (acetylating) / methylmalonate-semialdehyde dehydrogenase: I635_16485, I635_17230.
  L-Isoleucine <=> (S)-3-Methyl-2-oxopentanoic acid. L-Isoleucine + 2-Oxoglutarate <=> (S)-3-Methyl-2-oxopentanoic acid + L-Glutamate (R02199, EC 2.6.1.42). Catalysed by branched-chain amino acid aminotransferase: I635_01980.

Name of this pathway: Valine, leucine and isoleucine degradation - Alteromonas mediterranea UM7
KEGG pathway amai00280
Class: Metabolism > Amino acid metabolism

## Modules complete in this genome
  Leucine degradation, leucine => acetoacetate + acetyl-CoA (M00036)
